One subsystem of AGORA2 Staphylococcus aureus M0035, a genome-scale metabolic model of Staphylococcus aureus M0035, version 2.01: 6 reactions and 4 genes.

- L-3-Cyanoalanine + L-glutamate + proton <=> gamma-Glutamyl-beta-cyanoalanine + Water in the cytosol. (5-Glutamyl)-peptide:amino-acid 5-glutamyltransferase (EC 2.3.2.2), encoded by SWG_RS16145. MetaNetX MNXR74185.
- L-3-Cyanoalanine + L-glutamate + 2 proton => gamma-Glutamyl-3-aminopropiononitrile + Carbon dioxide + Water in the cytosol. (5-Glutamyl)-peptide:amino-acid 5-glutamyltransferase (EC 2.3.2.2), encoded by SWG_RS16145. MetaNetX MNXR79647.
- L-cysteinylglycine + Water => L-cysteine + Glycine in the cytosol. Alanyl Aminopeptidase (Cys-Gly) (EC 3.4.11.1, 3.4.11.2, 3.4.11.23, 3.4.13.-, 3.4.13.18), encoded by SWG_RS11245 or SWG_RS06140 or SWG_RS09340. Rhea 28786; KEGG R00899; MetaNetX MNXR95828.
- ATP + L-cysteine + L-glutamate => ADP + gamma-L-Glutamyl-L-cysteine + proton + hydrogenphosphate in the cytosol. Gamma-Glutamylcysteine Synthetase (EC 6.3.2.2), no gene assigned. Rhea 13288; KEGG R00894; MetaNetX MNXR100074.
- ATP + gamma-L-Glutamyl-L-cysteine + Glycine => ADP + Reduced glutathione + proton + hydrogenphosphate in the cytosol. Glutathione Synthetase (EC 6.3.2.3), no gene assigned. Rhea 13560; KEGG R00497; MetaNetX MNXR100450.
- L-cysteinylglycine + L-glutamate => Reduced glutathione + Water in the cytosol. Gamma-glutamyltransferase (EC 2.3.2.2), encoded by SWG_RS16145. MetaNetX MNXR31648.

Subsystem: Glutathione metabolism